One subsystem of cv_C_griseus (natJimenez/eukaryo_methods), a genome-scale metabolic model of an organism or community that the file does not name: 11 reactions and 18 genes.
The model file names no subsystems; reactions are grouped by the subsystem or pathway that their identifiers have in BiGG, VMH, KEGG or MetaCyc, so a group may be only a fragment of its pathway.

- D-Fructose 1-phosphate ⇌ Dihydroxyacetone phosphate + D-Glyceraldehyde in the cytosol. D Fructose 1 phosphate D glyceraldehyde 3 phosphate lyase (EC 4.1.2.13), encoded by EGW01597_1 or EGW09867_1 or EGW09868_1 or EGW15230_1.
- L-Fuculose 1-phosphate ⇌ Dihydroxyacetone phosphate + L-Lactaldehyde in the cytosol. L-fuculose 1-phosphate aldolase (EC 4.1.2.17), encoded by EGW11030_1.
- ATP + D-Mannose → ADP + H+ + D-Mannose 6-phosphate in the cytosol. Hexokinase (D-mannose:ATP) (EC 2.7.1.1, 2.7.1.7), encoded by EGV93783_1 or EGV93784_1 or EGV96489_1 or EGW02420_1 or EGW08626_1.
- D-Mannose 6-phosphate ⇌ D-Fructose 6-phosphate in the cytosol. Mannose-6-phosphate isomerase (EC 5.3.1.8), encoded by EGV94604_1 or EGW04018_1.
- D-Mannose 1-phosphate ⇌ D-Mannose 6-phosphate in the cytosol. Phosphomannomutase (EC 5.4.2.8), encoded by EGV94604_1 or EGV96898_1 or EGW13957_1.
- NAD+ + D-Sorbitol → D-Fructose + H+ + NADH in the cytosol. D sorbitol dehydrogenase  D fructose producing (EC 1.1.1.14, 1.1.1.15), encoded by EGV97184_1.
- ATP + D-Fructose → ADP + D-Fructose 6-phosphate + H+ in the cytosol. Hexokinase (D-fructose:ATP) (EC 2.7.1.1, 2.7.1.4), encoded by EGV93783_1 or EGV93784_1 or EGV96489_1 or EGW02420_1 or EGW08626_1.
- FAD + D-Sorbitol + 2 H+ ⇌ FADH2 + L Sorbose C6H12O6 in the cytosol. D sorbitol dehydrogenase (EC 1.1.99.21), no gene assigned.
- GDP-D-mannose + H2O → GMP + 2 H+ + D-Mannose 1-phosphate in the cytosol. GDP-mannose phyrophosphatase (EC 3.6.1.-, 3.6.1.21), encoded by EGV94910_1.
- GTP + H+ + D-Mannose 1-phosphate → GDP-D-mannose + Diphosphate in the cytosol. Mannose 1 phosphate guanylyltransferase (EC 2.7.7.13), encoded by EGV94604_1 or EGW08929_1 or (EGW07805_1 and EGW08929_1).
- GDP + H+ + D-Mannose 1-phosphate → GDP-D-mannose + Phosphate in the cytosol. Mannose-1-phosphate guanylyltransferase (GDP) (EC 2.7.7.22), encoded by EGW07805_1 or EGW08929_1.

Subsystem: Fructose and mannose metabolism